Cofactor and Prosthetic Group Biosynthesis, FeS clusters metabolism in an organism or community that the file does not name
Subsystem of CP022562 (sDiegoMart/coralme), a genome-scale metabolic model of an organism or community that the file does not name. It holds 3 reactions and 5 genes.
The model file names no subsystems; reactions are grouped by the subsystem or pathway that their identifiers have in BiGG, VMH, KEGG or MetaCyc, so a group may be only a fragment of its pathway.

1. ISC 2Fe 2S Synthesis (I2FE2SSfdx), EC 2.8.1.7
   2 Fe2+ + IscU scaffold protein + 2 IscS with bound sulfur + 2 Ferredoxin oxided form 2Fe 2S => 4 H+ + IscU with bound [2Fe-2S] cluster + 2 IscS sulfur acceptor protein + 2 Ferredoxin oxided form 2Fe 2S  (cytosol)
   Genes: G_PA14_14800 and G_PA14_14750 and (G_PA14_14730 or G_PA14_37830) and G_PA14_14740

2. ISC 2Fe 2S Synthesis II (I2FE2SS2fdx), EC 2.8.1.7
   2 Fe2+ + IscU with bound [2Fe-2S] cluster + 2 IscS with bound sulfur + 2 Ferredoxin oxided form 2Fe 2S => 4 H+ + 2 IscS sulfur acceptor protein + IscU with two bound [2Fe-2S] clusters + 2 Ferredoxin oxided form 2Fe 2S  (cytosol)
   Genes: G_PA14_14800 and G_PA14_14750 and (G_PA14_14730 or G_PA14_37830) and G_PA14_14740

3. ISC 4Fe 4S Reduction (I4FE4SRfdx)
   4 H+ + IscU with two bound [2Fe-2S] clusters + 2 Ferredoxin oxided form 2Fe 2S => IscU with bound [4Fe-4S] cluster + 2 Ferredoxin oxided form 2Fe 2S  (cytosol)
   Genes: G_PA14_14800 and G_PA14_14740